A KEGG organism pathway
Organism: Escherichia coli O104:H4 2009EL-2071 (EAEC) (Prokaryotes > Bacteria > Enterobacteria > Escherichia)
The steps and any description are KEGG's general ones. This genome's genes are matched to them by orthology.

Reactions:
Benzoyl phosphate => Benzoate. Benzoyl phosphate + H2O <=> Benzoate + Orthophosphate (R01421, EC 3.6.1.7). Catalysed by acylphosphatase: O3O_08795.
Phenol => 4-Hydroxybenzoate. 4-Hydroxybenzoate <=> Phenol + CO2 (R01238, EC 4.1.1.61). Catalysed by vanillate/4-hydroxybenzoate decarboxylase subunit C: O3O_19805; flavin prenyltransferase: O3O_17695, O3O_19810; vanillate/4-hydroxybenzoate decarboxylase subunit D: O3O_19800.
Crotonoyl-CoA => (S)-3-Hydroxybutanoyl-CoA. (S)-3-Hydroxybutanoyl-CoA <=> Crotonoyl-CoA + H2O (R03026, EC 4.2.1.17). Catalysed by enoyl-CoA hydratase: O3O_12125.
3-Hydroxy-5-oxohexanoate => 3-Hydroxy-5-oxohexanoyl-CoA. 3-Hydroxy-5-oxohexanoate + Acetyl-CoA <=> 3-Hydroxy-5-oxohexanoyl-CoA + Acetate (R07832, EC 2.8.3.8). Catalysed by acetate CoA-transferase: O3O_13870.

The pathway described above: Aminobenzoate degradation - Escherichia coli O104:H4 2009EL-2071 (EAEC)
KEGG pathway eso00627
Class: Metabolism > Xenobiotics biodegradation and metabolism
